One subsystem of EMBL GEMs Leuconostoc gelidum subsp gasicomitatum LMG 18811 type strain LMG 18811, a genome-scale metabolic model of Leuconostoc gelidum subsp gasicomitatum LMG 18811 type strain LMG 18811: 64 reactions and 52 genes.
The model file names no subsystems; reactions are grouped by the subsystem or pathway that their identifiers have in BiGG, VMH, KEGG or MetaCyc, so a group may be only a fragment of its pathway.

- H+ + Nicotinamide adenine dinucleotide - reduced + 2-Dehydro-D-gluconate → D-Gluconate + Nicotinamide adenine dinucleotide in the cytosol. 2-dehydro-D-gluconate reductase (NADH), encoded by WP_010383004.1.
- ATP + D-Gluconate → 6-Phospho-D-gluconate + ADP + H+ in the cytosol. Gluconokinase (EC 2.7.1.12), encoded by WP_013231780.1.
- H+ + Nicotinamide adenine dinucleotide phosphate - reduced + 2-Dehydro-D-gluconate → D-Gluconate + Nicotinamide adenine dinucleotide phosphate in the cytosol. 2-dehydro-D-gluconate reductase (NADPH) (EC 1.1.1.215), encoded by WP_010383004.1.
- Arbutin 6-phosphate + H2O → D-Glucose 6-phosphate + Hydroquinone in the cytosol. Arbutin 6-phosphate glucohydrolase (EC 3.2.1.86), encoded by WP_013231379.1 or WP_013232065.1.
- D-Glucose 1-phosphate ⇌ D-Glucose 6-phosphate in the cytosol. Phosphoglucomutase (EC 5.4.2.5), encoded by WP_013231373.1.
- D-Glucose 6-phosphate + UDPglucose → H+ + Alpha,alpha'-Trehalose 6-phosphate + UDP in the cytosol. Alpha,alpha-trehalose-phosphate synthase (UDP-forming) (EC 2.4.1.15), no gene assigned.
- H2O + Alpha,alpha'-Trehalose 6-phosphate → D-Glucose 6-phosphate + D-Glucose in the cytosol. Trehalose-6-phosphate hydrolase (EC 3.2.1.93), encoded by WP_010383195.1 or WP_013231626.1 or WP_013232033.1.
- D-Glucose ⇌ D-Fructose in the cytosol. Xylose isomerase (EC 5.3.1.5), encoded by WP_010383970.1.
- ATP + D-Fructose → ADP + D-Fructose 6-phosphate + H+ in the cytosol. Hexokinase (D-fructose:ATP) (EC 2.7.1.4), encoded by WP_013231837.1.
- D-Fructose 6-phosphate + H2O → D-Fructose + Phosphate in the cytosol. D-fructose 6-phosphate phosphatase, encoded by WP_010385654.1 or WP_013231248.1.
- D-Mannose 6-phosphate ⇌ D-Fructose 6-phosphate in the cytosol. Mannose-6-phosphate isomerase (EC 5.3.1.8), encoded by WP_010386295.1.
- N-Acetylneuraminate → N-Acetyl-D-mannosamine + Pyruvate in the cytosol. N-Acetylneuraminate lyase (EC 4.1.3.3), no gene assigned.
- N-Acetyl-D-mannosamine + ATP → N-Acetyl-D-mannosamine 6-phosphate + ADP + H+ in the cytosol. N-acetyl-D-mannosamine kinase (EC 2.7.1.60), encoded by WP_010385951.1.
- N-Acetyl-D-mannosamine 6-phosphate ⇌ N-Acetyl-D-glucosamine 6-phosphate in the cytosol. N-acetylmannosamine 6-phosphate epimerase (EC 5.1.3.9), no gene assigned.
- N-Acetyl-D-glucosamine 6-phosphate + H2O → Acetate + D-Glucosamine 6-phosphate in the cytosol. N-acetylglucosamine-6-phosphate deacetylase (EC 3.5.1.25), encoded by WP_010387631.1.
- D-Glucosamine 6-phosphate + H2O → D-Fructose 6-phosphate + Ammonium in the cytosol. Glucosamine-6-phosphate deaminase (EC 3.5.99.6), encoded by WP_010390423.1.
- Adenosine + H2O → Adenine + D-Ribose in the cytosol. Adenosine hydrolase (EC 3.2.2.8), encoded by WP_010386823.1.
- ATP + D-Ribose → ADP + H+ + Alpha-D-Ribose 5-phosphate in the cytosol. Ribokinase (EC 2.7.1.15), encoded by WP_010388069.1 or WP_010389217.1.
- H2O + Alpha-D-Ribose 5-phosphate → Phosphate + D-Ribose in the cytosol. Ribose 5-phosphate phosphatase, encoded by WP_010385654.1 or WP_013231248.1.
- Nicotinamide adenine dinucleotide + Butanol ⇌ Butanal + H+ + Nicotinamide adenine dinucleotide - reduced in the cytosol. Alcohol dehydrogenase (butanol) (EC 1.1.1, 1.1.1.-), encoded by WP_010387449.1.
- D Arabinose ⇌ D-Ribulose in the cytosol. L-fucose isomerase (EC 5.3.1.3), encoded by WP_013231368.1.
- L-Arabinose ⇌ L-Ribulose in the cytosol. L-arabinose isomerase (EC 5.3.1.4), encoded by WP_010382982.1.
- ATP + L-Ribulose → ADP + H+ + L-Ribulose 5-phosphate in the cytosol. L-ribulokinase (L-ribulose) (EC 2.7.1.16), encoded by WP_013231188.1.
- L-Ribulose 5-phosphate ⇌ D-Xylulose 5-phosphate in the cytosol. L-ribulose-phosphate 4-epimerase (EC 5.1.3.4), encoded by WP_010382977.1 or WP_010385418.1.
- L-ascorbate-6-phosphate + H2O → 3-keto-L-gulonate-6-phosphate + H+ in the cytosol. L-ascorbate 6-phosphate lactonase (EC 3.1.1.-), encoded by WP_010384106.1.
- 3-keto-L-gulonate-6-phosphate + H+ → CO2 + L-Xylulose 5-phosphate in the cytosol. 3-keto-L-gulonate 6-phosphate decarboxylase (EC 4.1.1.85), encoded by WP_013232023.1.
- L-Xylulose 5-phosphate → L-Ribulose 5-phosphate in the cytosol. L-xylulose 5-phosphate 3-epimerase (EC 5.1.3.22), encoded by WP_013232022.1.
- H2O + 6pgg c → D-Glucose 6-phosphate + D-Glucose in the cytosol. 6-phospho-beta-glucosidase, encoded by WP_013231379.1.
- Cytidine + H2O → Cytosine + D-Ribose in the cytosol. Cytidine hydrolase (EC 3.2.2.8), encoded by WP_010386823.1 or WP_010386824.1 or WP_013231269.1.
- 2-Dehydro-3-deoxy-D-gluconate + ATP → 2-Dehydro-3-deoxy-D-gluconate 6-phosphate + ADP + H+ in the cytosol. 2-dehydro-3-deoxygluconokinase (EC 2.7.1.45), encoded by WP_010382874.1.
- ATP + Deoxyribose → 2-Deoxy-D-ribose 5-phosphate + ADP + H+ in the cytosol. Deoxyribokinase (EC 2.7.1.15), encoded by WP_010388069.1.
- 2-Deoxy-D-ribose 5-phosphate → Acetaldehyde + Glyceraldehyde 3-phosphate in the cytosol. Deoxyribose-phosphate aldolase (EC 4.1.2.4), no gene assigned.
- Butanoyl-CoA + Flavin adenine dinucleotide oxidized + H2O + Nicotinamide adenine dinucleotide → Acetoacetyl-CoA + Flavin adenine dinucleotide reduced + H+ + Nicotinamide adenine dinucleotide - reduced in the cytosol. Fatty acid oxidation (Butanoyl-CoA ), no gene assigned.
- H2O + Sucrose 6-phosphate → D-Fructose + D-Glucose 6-phosphate in the cytosol. Beta-fructofuranosidase (EC 3.2.1.26), encoded by WP_010388075.1 or WP_013231108.1 or WP_013231466.1.
- ATP + D-Fructose 1-phosphate → ADP + D-Fructose 1,6-bisphosphate + H+ in the cytosol. Fructose-1-phosphate kinase (EC 2.7.1.56), encoded by WP_010386564.1.
- Glycerol 3-phosphate + Nicotinamide adenine dinucleotide phosphate ⇌ Dihydroxyacetone phosphate + H+ + Nicotinamide adenine dinucleotide phosphate - reduced in the cytosol. Glycerol-3-phosphate dehydrogenase (NADP) (EC 1.1.1.94), encoded by WP_010385953.1.
- Glycerol 3-phosphate + H2O → Glycerol + Phosphate in the cytosol. Glycerol-3-phosphatase (EC 3.1.3.21), encoded by WP_010385654.1 or WP_013231248.1.
- Glycerol + Nicotinamide adenine dinucleotide → Dihydroxyacetone + H+ + Nicotinamide adenine dinucleotide - reduced in the cytosol. Glycerol dehydrogenase (EC 1.1.1.6), encoded by WP_081457738.1.
- H2O + Melibiose → D-Galactose + D-Glucose in the cytosol. A-galactosidase (melibiose) (EC 3.2.1.22), encoded by WP_013231872.1.
- ATP + D-Galactose ⇌ ADP + Alpha-D-Galactose 1-phosphate + H+ in the cytosol. Galactokinase (EC 2.7.1.6), encoded by WP_013231332.1.
- Alpha-D-Galactose 1-phosphate + UDPglucose ⇌ D-Glucose 1-phosphate + UDPgalactose in the cytosol. UDPglucose--hexose-1-phosphate uridylyltransferase (EC 2.7.7.12), no gene assigned.
- UDPglucose ⇌ UDPgalactose in the cytosol. UDPglucose 4-epimerase (EC 5.1.3.2), encoded by WP_010387340.1.
- Hydroxypyruvate ⇌ 2-Hydroxy-3-oxopropanoate in the cytosol. Hydroxypyruvate isomerase (EC 5.3.1.22), no gene assigned.
- 2-Hydroxy-3-oxopropanoate + H+ + Nicotinamide adenine dinucleotide - reduced ⇌ (R)-Glycerate + Nicotinamide adenine dinucleotide in the cytosol. Tartronate semialdehyde reductase (EC 1.1.1.60), no gene assigned.
- H+ + Hydroxypyruvate + Nicotinamide adenine dinucleotide - reduced → (R)-Glycerate + Nicotinamide adenine dinucleotide in the cytosol. Hydroxypyruvate reductase (NADH) (EC 1.1.1.81), encoded by WP_010383004.1 or WP_010386234.1 or WP_013231212.1.
- H+ + Hydroxypyruvate + Nicotinamide adenine dinucleotide phosphate - reduced → (R)-Glycerate + Nicotinamide adenine dinucleotide phosphate in the cytosol. Hydroxypyruvate reductase (NADPH) (EC 1.1.1.81), encoded by WP_010383004.1 or WP_010386234.1.
- H2O + Lactose → D-Galactose + D-Glucose in the cytosol. B-galactosidase (EC 3.2.1.23), encoded by WP_013231335.1.
- H2O + L-Lactaldehyde + Nicotinamide adenine dinucleotide → 2 H+ + L-Lactate + Nicotinamide adenine dinucleotide - reduced in the cytosol. Lactaldehyde dehydrogenase (EC 1.2.1.22), encoded by WP_010387449.1.
- H2O + Maltoheptaose → D-Glucose + Maltohexaose in the cytosol. Maltodextrin glucosidase (maltoheptaose) (EC 3.2.1.20), encoded by WP_010387045.1 or WP_013231688.1.
- H2O + Maltohexaose → D-Glucose + Maltopentaose in the cytosol. Maltodextrin glucosidase (maltohexaose) (EC 3.2.1.20), encoded by WP_010387045.1 or WP_013231688.1.
- H2O + Maltopentaose → D-Glucose + Maltotetraose in the cytosol. Maltodextrin glucosidase (maltopentaose) (EC 3.2.1.74), encoded by WP_010387045.1 or WP_013231688.1.
- H2O + Maltotetraose → D-Glucose + Maltotriose in the cytosol. Maltodextrin glucosidase (maltotetraose), encoded by WP_010387045.1 or WP_013231688.1.
- H2O + Maltotriose → D-Glucose + Maltose in the cytosol. Maltodextrin glucosidase (maltotriose) (EC 3.2.1.20), encoded by WP_010387045.1 or WP_013231688.1.
- Succinyl-CoA → (R)-Methylmalonyl-CoA in the cytosol. Methylmalonyl-CoA mutase (EC 5.4.99.2), encoded by WP_010382882.1.
- (R)-Methylmalonyl-CoA ⇌ (S)-Methylmalonyl-CoA in the cytosol. Methylmalonyl-CoA epimerase (EC 5.1.99.1), encoded by WP_010381650.1.
- D-Mannose 1-phosphate ⇌ D-Mannose 6-phosphate in the cytosol. Phosphomannomutase (EC 5.4.2.8), encoded by WP_013231411.1.
- H2O + D-Mannose 6-phosphate → D-Mannose + Phosphate in the cytosol. Mannose 6-phosphate phosphatase, encoded by WP_010385654.1 or WP_010387609.1 or WP_013231248.1.
- H2O + Sucrose → D-Fructose + D-Glucose in the cytosol. Sucrose hydrolyzing enzyme (EC 3.2.1.48), encoded by WP_010387045.1 or WP_010388075.1 or WP_013231108.1 or WP_013231466.1.
- H2O + Uridine → D-Ribose + Uracil in the cytosol. Uridine hydrolase (EC 3.2.2.3), encoded by WP_010386823.1 or WP_010386824.1 or WP_013231269.1.
- D-Xylose ⇌ D-Xylulose in the cytosol. Xylose isomerase (EC 5.3.1.5), encoded by WP_010383970.1.
- ATP + D-Xylulose → ADP + H+ + D-Xylulose 5-phosphate in the cytosol. Xylulokinase (EC 2.7.1.17), encoded by WP_010383968.1.
- ATP + Coenzyme A + Propionate (n-C3:0) → ADP + Phosphate + Propanoyl-CoA in the cytosol. Acetate-CoA ligase (ADP-forming) (EC 6.2.1.13), no gene assigned.
- Phosphate + Propanoyl-CoA → Coenzyme A + Propanoyl phosphate in the cytosol. Phosphate acetyltransferase (EC 2.3.1.8), encoded by WP_010383410.1.
- ADP + Propanoyl phosphate ⇌ ATP + Propionate (n-C3:0) in the cytosol. Propionate kinase (EC 2.7.2.15), encoded by WP_010390407.1.

Subsystem: Alternate Carbon Metabolism